Pathway: Shigellosis - Shigella flexneri 301 (serotype 2a)
KEGG pathway sfl05131
Organism: Shigella flexneri 301 (serotype 2a) (Prokaryotes > Bacteria > Enterobacteria > Shigella)
The steps and any description are KEGG's general ones. This genome's genes are matched to them by orthology.
Class: Human Diseases > Infectious disease: bacterial

Shigellosis, or bacillary dysentery, is an intestinal infection caused by Shigella, a genus of enterobacteria. Shigella are potential food-borne pathogens that are capable of colonizing the intestinal epithelium by exploiting epithelial-cell functions and circumventing the host innate immune response. During basolateral entry into the host-cell cytoplasm, Shigella deliver a subset of effectors into the host cells through the type III secretion system. The effectors induce membrane ruffling through the stimulation of the Rac1-WAVE-Arp2/3 pathway, enabling bacterial entry into the epithelial cells. During multiplication within the cells, Shigella secrete another subset of effectors. VirG induces actin polymerization at one pole of the bacteria, allowing the bacteria to spread intracellularly and to infect adjacent cells. OspF, OspG and IpaH(9.8) downregulate the production of proinflammatory cytokines such as IL-8, helping bacteria circumvent the innate immune response.

Interactions and regulation (reference wiring, genes placed by orthology)
ipgD activates 1-Phosphatidyl-1D-myo-inositol 5-phosphate.

Genes
ipaB (CP0128): IpaB, secreted by the Mxi-Spa secretion machinery, required for entry into epithelial cells [K13285]
ipaC (CP0127): IpaC, secreted by the Mxi-Spa secretion machinery, required for entry into epithelial cells [K13286]
ipaD (CP0126): hypothetical protein [K13287]
ipaA (CP0125): hypothetical protein [K13284]
ospE2 (CP0048): OspE2 [K13793]
ospE1 (CP0265a): OspE1 [K13793]
icsB (CP0132): IcsB, invasion protein [K13790]
ipgB2 (CP0024): hypothetical protein [K13743]
ipgB1 (CP0130): protein IpgB1 [K13742]
icsA_virG (CP0182): hypothetical protein [K12679]
ipgD (CP0133): hypothetical protein [K13085; EC 3.1.3.78]
virA (CP0181): VirA protein [K12785]
SF0943: fimbrial-like protein [K07345]
lpfA (SF3807): fimbrial protein [K07345]
fimA (SF4208): major type 1 subunit fimbrin [K07345]
fliC (SF1966): flagellin [K02406]
CP0209: hypothetical protein [K23827]
ipaH2.5 (CP0054): invasion plasmid antigen [K23828; EC 2.3.2.27]
ipaH1.4 (CP0265): invasion plasmid antigen, secreted by the Mxi-Spa secretion machinery [K23828; EC 2.3.2.27]
ipaH9.8 (CP0226): invasion plasmid antigen, secreted by the Mxi-Spa secretion machinery [K13791]
ospG (CP0227): protein OspG [K13792]
ipaH4.5 (CP0079): invasion plasmid antigen [K23830; EC 2.3.2.27]
ipaH_1 (SF0722): invasion plasmid antigen [K23831; EC 2.3.2.27]
ipaJ (CP0122): IpaJ, invasion plasmid antigen [K23832; EC 3.4.22.-]
ospF (CP0010): OspF [K13450; EC 4.2.3.-]
icsP_sopA (CP0271): outer membrane protease [K13520; EC 3.4.23.-]
ospC4 (CP0005): OspC4 [K23833]
ospC2 (CP0063): hypothetical protein [K23833]
ospC1 (CP0094): protein OspC1 [K23833]
ospC3 (CP0115): OspC3 [K23833]
mxiI (CP0138): Mxi-Spa secretion machinery protein MxiI [K22487]
mxiH (CP0137): Mxi-Spa secretion machinery protein MxiH [K03221]
ipaH7.8 (CP0078): invasion plasmid antigen [K23834; EC 2.3.2.27]

Compounds on the reference map, across all species
Calcium cation; L-Leucine; Diacylglycerol; Potassium cation; Lipopolysaccharide; L-Isoleucine; D-myo-Inositol 1,4,5-trisphosphate; 1-Phosphatidyl-1D-myo-inositol 3-phosphate; 1-Phosphatidyl-D-myo-inositol 4,5-bisphosphate; alpha-D-Galactosyl-(1->4)-beta-D-galactosyl-(1->4)-beta-D-glucosyl-(1<->1)-ceramide; Phosphatidylinositol-3,4,5-trisphosphate; D-glycero-beta-D-manno-Heptose 1,7-bisphosphate; 1-Phosphatidyl-1D-myo-inositol 5-phosphate; Cyclic GMP-AMP

Related pathways
Bacterial secretion system
